One subsystem of AGORA2 Escherichia coli KTE187, a genome-scale metabolic model of Escherichia coli KTE187, version 2.01: 182 reactions and 4 genes.

reaction | equation | compartment | EC | gene rule | PMID
1-hydroxy S-ibuprofen beta-glucuronidase | 1-hydroxy S-ibuprofen-glucuronide + H2O → 1-hydroxy S-ibuprofen + D-glucuronate + H+ | cytosol | - | 1181733.3.2091_56.peg | -
1-OH-midazolam-glucuronide beta-glucuronidase | 1-OH-midazolam-glucuronide + H2O → 1-OH-midazolam + D-glucuronate | cytosol | - | 1181733.3.2091_56.peg | -
2-hydroxy-atorvastatin-acyl-glucuronide beta-glucuronidase | 2-hydroxy-atorvastatin-acyl-glucuronide + H2O → 2-hydroxy-atorvastatin-acid / ortho-hydroxy-atorvastatin acid + D-glucuronate + H+ | cytosol | - | 1181733.3.2091_56.peg | -
2-hydroxy-atorvastatin-lactone-glucuronide beta-glucuronidase | 2-hydroxy-atorvastatin-lactone-glucuronide + H2O → 2-hydroxy-atorvastatin-lactone / ortho-hydroxy-atorvastatin lactone + D-glucuronate | cytosol | - | 1181733.3.2091_56.peg | -
2-hydroxy-S-ibuprofen beta-glucuronidase | 2-hydroxy S-ibuprofen-glucuronide + H2O → 2-hydroxy-S-ibuprofen + D-glucuronate + H+ | cytosol | - | 1181733.3.2091_56.peg | -
2-Hydroxy Carbamazepine Glucuronide beta-glucuronidase | 2-Hydroxy Carbamazepine Glucuronide + H2O → 2-Hydroxycarbamazepine + D-glucuronate | cytosol | - | 1181733.3.2091_56.peg | -
2-Hydroxymetronidazole Glucuronide beta-glucuronidase | 2-Hydroxymetronidazole Glucuronide + H2O → 2-Hydroxymetronidazole + D-glucuronate | cytosol | - | 1181733.3.2091_56.peg | -
3-hydroxy S-ibuprofen beta-glucuronidase | 3-hydroxy S-ibuprofen-glucuronide + H2O → 3-hydroxy S-ibuprofen + D-glucuronate + H+ | cytosol | - | 1181733.3.2091_56.peg | -
3-Hydroxy Carbamazepine Glucuronide beta-glucuronidase | 3-Hydroxy Carbamazepine Glucuronide + H2O → 3-Hydroxycarbamazepine + D-glucuronate | cytosol | - | 1181733.3.2091_56.peg | -
3-Hydroxydesloratadine Glucuronide beta-glucuronidase | 3-Hydroxydesloratadine Glucuronide + H2O → 3-Hydroxydesloratadine + D-glucuronate | cytosol | - | 1181733.3.2091_56.peg | -
3-Hydroxy N-Desethylamiodarone Glucuronide (3-Hydroxy_MDEA_Glc) (M15) beta-glucuronidase | 3-Hydroxy N-Desethylamiodarone Glucuronide (3-Hydroxy_MDEA_Glc) (M15) + H2O → 3-Hydroxy N-Desethylamiodarone (3-Hydroxy_MDEA) (M8) + D-glucuronate | cytosol | - | 1181733.3.2091_56.peg | -
3-Hydroxymorphinan O-Glucuronide beta-glucuronidase | 3-Hydroxymorphinan O-Glucuronide + H2O → 3-Hydroxymorphinan + D-glucuronate | cytosol | - | 1181733.3.2091_56.peg | -
4-Dehydroxytempol 1-O-Glucuronide beta-glucuronidase | 4-Dehydroxytempol 1-O-Glucuronide + H2O → 4-Dehydroxytempol + D-glucuronate + H+ | cytosol | - | 1181733.3.2091_56.peg | -
4-OH-midazolam-glucuronide beta-glucuronidase | 4-OH-midazolam-glucuronide + H2O → 4-OH-midazolam + D-glucuronate | cytosol | - | 1181733.3.2091_56.peg | -
4-Hydroxydiclofenac Glucuronide beta-glucuronidase | 4-Hydroxydiclofenac Glucuronide + H2O → 4-Hydroxydiclofenac + D-glucuronate + H+ | cytosol | - | 1181733.3.2091_56.peg | -
4-Hydroxybenzyl Ketoprofen Glucuronide beta-glucuronidase | 4-Hydroxybenzyl Ketoprofen Glucuronide + H2O → 4-Hydroxybenzyl Ketoprofen + D-glucuronate + H+ | cytosol | - | 1181733.3.2091_56.peg | -
4-Hydroxy Levamisole Glucuronide beta-glucuronidase | 4-Hydroxy Levamisole Glucuronide + H2O → 4-Hydroxy Levamisole (M1) + D-glucuronate | cytosol | - | 1181733.3.2091_56.peg | -
4-Hydroxymethamphetamine Glucuronide beta-glucuronidase | 4-Hydroxymethamphetamine Glucuronide + H2O → 4-Hydroxymethamphetamine + D-glucuronate + H+ | cytosol | - | 1181733.3.2091_56.peg | -
4-Hydroxypropranolol Glucuronide beta-glucuronidase | 4-Hydroxypropranolol Glucuronide + H2O → 4-Hydroxypropanolol + D-glucuronate | cytosol | - | 1181733.3.2091_56.peg | -
4-Hydroxy Triazolam Glucuronide beta-glucuronidase | 4-Hydroxy Triazolam Glucuronide + H2O → 4-Hydroxytriazolam + D-glucuronate | cytosol | - | 1181733.3.2091_56.peg | -
4-Hydroxyvoriconazole Glucuronide beta-glucuronidase | 4-Hydroxyvoriconazole Glucuronide + H2O → 4-Hydroxyvoriconazole + D-glucuronate + H+ | cytosol | - | 1181733.3.2091_56.peg | -
Dihydrouracil Dehydrogenase (NADP) (5,6-dihydro-fluorouracil) | 5,6-Dihydro-5-fluorouracil + NADP+ ⇌ 5-Fluorouracil + H+ + NADPH | cytosol | - | 1181733.3.2774_36.peg | -
5-hydroxy-fluvastatin-glucuronide beta-glucuronidase | 5-hydroxy-fluvastatin-glucuronide + H2O → 5-hydroxy-fluvastatin + D-glucuronate | cytosol | - | 1181733.3.2091_56.peg | -
5-Hydroxy-Sulfapyridine-O-Glucuronide beta-glucuronidase | 5-Hydroxy-Sulfapyridine-O-Glucuronide + H2O → 5-Hydroxy-Sulfapyridine + D-glucuronate + H+ | cytosol | - | 1181733.3.2091_56.peg | -
6-beta-OH-gliclazide-glucuronide beta-glucuronidase | 6-beta-OH-gliclazide-glucuronide + H2O → 6-beta-OH-gliclazide + D-glucuronate | cytosol | - | 1181733.3.2091_56.peg | -
6-hydroxy-fluvastatin-glucuronide beta-glucuronidase | 6-hydroxy-fluvastatin-glucuronide + H2O → 6-hydroxy-fluvastatin + D-glucuronate | cytosol | - | 1181733.3.2091_56.peg | -
7-beta-OH-gliclazide beta-glucuronidase | 7-beta-OH-gliclazide-glucuronide + H2O → 7-beta-OH-gliclazide + D-glucuronate | cytosol | - | 1181733.3.2091_56.peg | -
7-hydroxy-Efavirenz Glucuronide beta-glucuronidase | 7-hydroxy-Efavirenz Glucuronide + H2O → 7-hydroxy-Efavirenz + D-glucuronate + H+ | cytosol | - | 1181733.3.2091_56.peg | -
8 14-Dihydroxyefavirenz Glucuronide beta-glucuronidase | 8,14-Dihydroxyefavirenz Glucuronide + H2O → 8,14-Dihydroxyefavirenz + D-glucuronate + H+ | cytosol | - | 1181733.3.2091_56.peg | -
8-hydroxy-Efavirenz Glucuronide beta-glucuronidase | 8-hydroxy-Efavirenz Glucuronide + H2O → 8-hydroxy-Efavirenz + D-glucuronate + H+ | cytosol | - | 1181733.3.2091_56.peg | -
5-aminosalicylic acid acetylation | 5-Aminosalicylic Acid (Mesalamine) + Acetyl-CoA → N-Acetyl-5-Aminosalicylic Acid + CoA | cytosol | - | 1181733.3.1920_48.peg | -
Acetaminophen glucuronide beta-glucuronidase | Acetaminophen glucuronide + H2O → acetaminophen/ paracetamol + D-glucuronate | cytosol | - | 1181733.3.2091_56.peg | -
Acetaminophen Glucuronide beta-glucuronidase | Acetaminophen Glucuronide + H2O → acetaminophen/ paracetamol + D-glucuronate | cytosol | - | 1181733.3.2091_56.peg | -
Acetyl 4-Aminobenzoylglycine Glucuronide beta-glucuronidase | Acetyl 4-Aminobenzoylglycine Glucuronide + H2O → Acetyl 4-Aminobenzoylglycine + D-glucuronate | cytosol | - | 1181733.3.2091_56.peg | -
Glycerone Phosphate Phosphohydrolase (Fostamatinib), periplasmatic | O2 [periplasm] + R788 (Fostamatinib) [periplasm] → CO2 [periplasm] + H+ [cytosol] + phosphate [cytosol] + R406 [periplasm] | several | - | - | -
4-Hydroxyalprazolam Glucuronide beta-glucuronidase | 4-Hydroxyalprazolam Glucuronide + H2O → 4-Hydroxyalprazolam + D-glucuronate | cytosol | - | 1181733.3.2091_56.peg | -
Alpha-Hydroxyalprazolam Glucuronide beta-glucuronidase | Alpha-Hydroxyalprazolam Glucuronide + H2O → Alpha-Hydroxyalprazolam + D-glucuronate | cytosol | - | 1181733.3.2091_56.peg | -
Desmethylalfentanil Glucuronide (AM14 Glucuronide) beta-glucuronidase | Desmethylalfentanil Glucuronide (AM14 Glucuronide) + H2O → Desmethylalfentanil (AM14) + D-glucuronate + H+ | cytosol | - | 1181733.3.2091_56.peg | -
AM1c-glucuronide (cyclosporine) beta-glucuronidase | AM1c-glucuronide (cyclosporine) + H2O → AM1c (cyclosporine) + D-glucuronate | cytosol | - | 1181733.3.2091_56.peg | -
N-(4-Hydroxyphenyl)Propanamide Glucuronide (AM5 Glucuronide) beta-glucuronidase | N-(4-Hydroxyphenyl)Propanamide Glucuronide (AM5 Glucuronide) + H2O → N-(4-Hydroxyphenyl)Propanamide (AM5) + D-glucuronate + H+ | cytosol | - | 1181733.3.2091_56.peg | -
Desmethylnoralfentanil Glucuronide (AM6 Glucuronide) beta-glucuronidase | Desmethylnoralfentanil Glucuronide (AM6 Glucuronide) + H2O → Desmethylnoralfentanil (AM6) + D-glucuronate + H+ | cytosol | - | 1181733.3.2091_56.peg | -
Carboxylamiodarone Glucuronide (M19) beta-glucuronidase | Carboxylamiodarone Glucuronide (M19) + H2O → Carboxylamiodarone (M12) + D-glucuronate + H+ | cytosol | - | 1181733.3.2091_56.peg | -
Amiodarone Glucuronide (M16) beta-glucuronidase | Amiodarone Glucuronide (M16) + H2O → Amiodarone + D-glucuronate + H+ | cytosol | - | 1181733.3.2091_56.peg | -
Amantadine M6 Glucuronide beta-glucuronidase | Amantadine M6 Glucuronide + H2O → Oxidation Product Of M3 M6 + D-glucuronate | cytosol | - | 1181733.3.2091_56.peg | -
4-Aminobenzoylglycine Glucuronide beta-glucuronidase | 4-Aminobenzoylglycine Glucuronide + H2O → 4-Aminobenzoylglycine + D-glucuronate | cytosol | - | 1181733.3.2091_56.peg | -
atorvastatin-acyl-glucuronide / G2 beta-glucuronidase | atorvastatin-acyl-glucuronide / G2 → atorvastatin-lactone + D-glucuronate | cytosol | - | 1181733.3.2091_56.peg | -
atorvastatin-ether-glucuronide -G1 beta-glucuronidase | atorvastatin-ether-glucuronide -G1 + 2 H2O → atorvastatin-acid + 2 D-glucuronate | cytosol | - | 1181733.3.2091_56.peg | -
atorvastatin-lactone-ether-glucuronide / G3 beta-glucuronidase | atorvastatin-lactone-ether-glucuronide / G3 + H2O → atorvastatin-lactone + D-glucuronate | cytosol | - | 1181733.3.2091_56.peg | -
Bis-(P-Hydroxy-Phenyl)-Pyridyl-2-Methane Glucuronide beta-glucuronidase | Bis-(P-Hydroxy-Phenyl)-Pyridyl-2-Methane Glucuronide + H2O → (Bis-(P-Hydroxyphenyl)-Pyridyl-2-Methane + D-glucuronate + H+ | cytosol | - | 1181733.3.2091_56.peg | -
BILR M10 beta-glucuronidase | BILR M10 + H2O → BILR 355 + D-glucuronate + H+ | cytosol | - | 1181733.3.2091_56.peg | -
BILR M12 beta-glucuronidase | BILR M12 + H2O → BILR M7 + D-glucuronate + H+ | cytosol | - | 1181733.3.2091_56.peg | -
BILR M15 beta-glucuronidase | BILR M15 + H2O → BILR M14 + D-glucuronate + H+ | cytosol | - | 1181733.3.2091_56.peg | -
BILR M16 beta-glucuronidase | BILR M16 + H2O → BILR 355 + D-glucuronate + H+ | cytosol | - | 1181733.3.2091_56.peg | -
Bosentan Glucuronide beta-glucuronidase | Bosentan Glucuronide + H2O → Bosentan + D-glucuronate + H+ | cytosol | - | 1181733.3.2091_56.peg | -
Benzoic Acid Glucuronide beta-glucuronidase | Benzoic Acid Glucuronide + H2O → benzoate + D-glucuronate + H+ | cytosol | - | 1181733.3.2091_56.peg | -
S-carboxy ibuprofen beta-glucuronidase | S-carboxy ibuprofen glucuronide + H2O → S-carboxy ibuprofen + D-glucuronate + H+ | cytosol | - | 1181733.3.2091_56.peg | -
Carbamazepine Glucuronide beta-glucuronidase | Carbamazepine Glucuronide + H2O → Carbamazepine + D-glucuronate | cytosol | - | 1181733.3.2091_56.peg | -
Cytochrome Cbb3 oxidase (Ubiquinol), periplasmatic | 4 H+ [cytosol] + 0.5 O2 [cytosol] + Ubiquinol-8 [cytosol] → H2O [cytosol] + 4 H+ [periplasm] + Ubiquinone-8 [cytosol] | several | - | - | -
CD6168 Glucuronide beta-glucuronidase | CD6168 Glucuronide + H2O → CD6168 + D-glucuronate + 2 H+ | cytosol | - | 1181733.3.2091_56.peg | -
Chloramphenicol 3-Glucuronide beta-glucuronidase | Chloramphenicol 3-Glucuronide + H2O → Chloramphenicol + D-glucuronate | cytosol | - | 1181733.3.2091_56.peg | -
Carboxycelecoxib Glucuronide beta-glucuronidase | Carboxycelecoxib Glucuronide + H2O → Carboxycelecoxib + D-glucuronate + H+ | cytosol | - | 1181733.3.2091_56.peg | -
Celecoxib Glucuronide beta-glucuronidase | Celecoxib Glucuronide + H2O → Celecoxib + D-glucuronate | cytosol | - | 1181733.3.2091_56.peg | -
Clopidogrel Acyl-Beta-D-Glucuronide beta-glucuronidase | Clopidogrel Acyl-Beta-D-Glucuronide + H2O → Clopidogrel Carboxylic Acid + D-glucuronate | cytosol | - | 1181733.3.2091_56.peg | -
cerivastatin-M1-glucuronide beta-glucuronidase | cerivastatin-M1-glucuronide + H2O → cerivastatin-M1 + D-glucuronate | cytosol | - | 1181733.3.2091_56.peg | -
cerivastatin-M23-glucuronide beta-glucuronidase | cerivastatin-M23-glucuronide + H2O → cerivastatin-M23 + D-glucuronate | cytosol | - | 1181733.3.2091_56.peg | -
Deaminated Amiodarone Glucuronide (M14) beta-glucuronidase | Deaminated Amiodarone Glucuronide (M14) + H2O → Deaminated Amiodarone (M5) + D-glucuronate | cytosol | - | 1181733.3.2091_56.peg | -
Diclofenac Acyl Glucuronide beta-glucuronidase | Diclofenac Acyl Glucuronide + H2O → Diclofenac + D-glucuronate + H+ | cytosol | - | 1181733.3.2091_56.peg | -
Di-N-Desethylamiodarone Glucuronide Conjugate (DDEA_Glc) beta-glucuronidase | Di-N-Desethylamiodarone Glucuronide Conjugate (DDEA_Glc) + H2O → Di-N-Desethylamiodarone (DDEA) + D-glucuronate | cytosol | - | 1181733.3.2091_56.peg | -
Desmethylastemozole Glucuronide beta-glucuronidase | Desmethylastemozole Glucuronide + H2O → Desmethylastemizole + D-glucuronate | cytosol | - | 1181733.3.2091_56.peg | -
Digoxin 16-Glucuronide beta-glucuronidase | Digoxin 16-Glucuronide + H2O → Digoxin + D-glucuronate + H+ | cytosol | - | 1181733.3.2091_56.peg | -
Deleobuvir Glucuronide beta-glucuronidase | Deleobuvir Glucuronide + H2O → Deleobuvir + D-glucuronate + 2 H+ | cytosol | - | 1181733.3.2091_56.peg | -
Donepezil Metabolite M11 beta-glucuronidase | Donepezil Metabolite M11 + H2O → 6-O-Desmethyldonepezil + D-glucuronate | cytosol | - | 1181733.3.2091_56.peg | -
Donepezil Metabolite M12 beta-glucuronidase | Donepezil Metabolite M12 + H2O → 5-O-Desmethyl Donepezil + D-glucuronate | cytosol | - | 1181733.3.2091_56.peg | -
Donepezil Metabolite M13 beta-glucuronidase | Donepezil Metabolite M13 + H2O → Donepezil Metabolite M9 + D-glucuronate | cytosol | - | 1181733.3.2091_56.peg | -
Donepezil Metabolite M14 beta-glucuronidase | Donepezil Metabolite M14 + H2O → Donepezil Metabolite M9 + D-glucuronate | cytosol | - | 1181733.3.2091_56.peg | -
Etravarine Dihydroxylated Glucuronide beta-glucuronidase | Etravarine Dihydroxylated Glucuronide + H2O → Etravarine Dihydroxylated (M4, M5, M6) + D-glucuronate + H+ | cytosol | - | 1181733.3.2091_56.peg | -
Dihydroxyvoriconazole Glucuronide beta-glucuronidase | Dihydroxyvoriconazole Glucuronide + H2O → Dihydroxyvoriconazole + D-glucuronate + H+ | cytosol | - | 1181733.3.2091_56.peg | -
Dextrorphan O-Glucuronide beta-glucuronidase | Dextrorphan O-Glucuronide + H2O → Dextrorphan + D-glucuronate + H+ | cytosol | - | 1181733.3.2091_56.peg | -
Efavirenz Glucuronide beta-glucuronidase | Efavirenz Glucuronide + H2O → Efavirenz + D-glucuronate + H+ | cytosol | - | 1181733.3.2091_56.peg | -
Eltrombopag Glucuronide (M2) beta-glucuronidase | Eltrombopag Glucuronide (M2) + H2O → Eltrombopag + D-glucuronate + H+ | cytosol | - | 1181733.3.2091_56.peg | -
Eltrombopag M4 (Glucuronide Conjugate) beta-glucuronidase | Eltrombopag M4 (Glucuronide Conjugate) + H2O → D-glucuronate + H+ + Sb_Y (Intermediate Of M4) | cytosol | - | 1181733.3.2091_56.peg | -
Estradiol-17-glucuronide beta-glucuronidase | 17beta-estradiol 3-glucosiduronic acid + H2O → Estradiol c + D-glucuronate + H+ | cytosol | - | 1181733.3.2091_56.peg | -
Estriol-16-glucuronide beta-glucuronidase | 16-Glucuronide-estriol + H2O → Estriol c + D-glucuronate + H+ | cytosol | - | 1181733.3.2091_56.peg | -
Estrone-3-glucuronide beta-glucuronidase | estrone 3-glucosiduronic acid + H2O → Estrone cytosol + D-glucuronate + H+ | cytosol | - | 1181733.3.2091_56.peg | -
Ezetimibe Glucuronide beta-glucuronidase | Ezetimibe Glucuronide + H2O → Ezetimibe + D-glucuronate | cytosol | - | 1181733.3.2091_56.peg | -
Cytosine Deaminase (5-Fluorocytosine) | 5-Fluorocytosine + H2O + H+ → 5-Fluorouracil + Ammonium | cytosol | - | 1181733.3.764.peg | -
Cytosine Deaminase (5-Fluorocytosine), periplasmatic | 5-Fluorocytosine + H2O + H+ → 5-Fluorouracil + Ammonium | periplasm | - | - | -
fluvstatin-glucuronide beta-glucuronidase | fluvstatin-glucuronide + H2O → fluvastatin + D-glucuronate | cytosol | - | 1181733.3.2091_56.peg | -
des-isopropyl-dihydro-fluvastatin-tetranor-glucuronide beta-glucuronidase | des-isopropyl-dihydro-fluvastatin-tetranor-glucuronide + H2O → des-isopropyl-dihydro-fluvastatin-tetranor + D-glucuronate | cytosol | - | 1181733.3.2091_56.peg | -
Galantamine Glucuronide beta-glucuronidase | Galantamine Glucuronide + H2O → D-glucuronate + Galantamine | cytosol | - | 1181733.3.2091_56.peg | -
Gemfibrozil 1-O-Beta-Glucuronide beta-glucuronidase | Gemfibrozil 1-O-Beta-Glucuronide + H2O → D-glucuronate + Gemfibrozil + H+ | cytosol | - | 1181733.3.2091_56.peg | -
M3 Glucuronide beta-glucuronidase | M3 Glucuronide + H2O → D-glucuronate + Gemfibrozil M3 (Benzoic Acid Metabolite) + H+ | cytosol | - | 1181733.3.2091_56.peg | -
M2 Glucuronide beta-glucuronidase | M2 Glucuronide + H2O → D-glucuronate + Gemfibrozil M2 (Benzyl Alcohol Metabolite) + H+ | cytosol | - | 1181733.3.2091_56.peg | -
M1 Glucuronide beta-glucuronidase | M1 Glucuronide + H2O → D-glucuronate + Gemfibrozil M1 (4-Ring Hydroxylated Metabolite) + H+ | cytosol | - | 1181733.3.2091_56.peg | -
glucuronide-thiomethyl-acetaminophen conjugate beta-glucuronidase | glucuronide-thiomethyl-acetaminophen conjugate + H2O → D-glucuronate + thiomethyl-conjugate-acetaminophen | cytosol | - | 1181733.3.2091_56.peg | -
H+/K+ Gastric/Non-Gastric P-ATPase And ABC ATPase, periplasmatic | ATP [cytosol] + H2O [cytosol] + potassium [periplasm] → ADP [cytosol] + H+ [periplasm] + potassium [cytosol] + phosphate [cytosol] | several | 3.6.3.10, 3.6.3.12 | - | -
Hesperetin 3 7-Diglucuronide beta-glucuronidase | H2O + Hesperetin 3,7-Diglucuronide → D-glucuronate + Hesperetin 7-O-Glucuronide (Aglycone Of Hesperidin) | cytosol | - | 1181733.3.2091_56.peg | -
Hesperetin 7-O-Glucuronide (Aglycone Of Hesperidin) beta-glucuronidase | H2O + Hesperetin 7-O-Glucuronide (Aglycone Of Hesperidin) → D-glucuronate + Hesperetin | cytosol | - | 1181733.3.2091_56.peg | -
Hesperetin 3 7-Diglucuronide beta-glucuronidase | H2O + Hesperetin 3,7-Diglucuronide → D-glucuronate + Hesperetin 3-O-Glucuronide (Aglycone Of Hesperidin) | cytosol | - | 1181733.3.2091_56.peg | -
Hesperetin 3-O-Glucuronide (Aglycone Of Hesperidin) beta-glucuronidase | H2O + Hesperetin 3-O-Glucuronide (Aglycone Of Hesperidin) → D-glucuronate + Hesperetin | cytosol | - | 1181733.3.2091_56.peg | -
Hesperetin 3-O-Glucuronide 7-Sulfate beta-glucuronidase | H2O + Hesperetin 3-O-Glucuronide 7-Sulfate → D-glucuronate + H+ + Hesperetin 7-O-Sulfate | cytosol | - | 1181733.3.2091_56.peg | -
Hesperetin 7-O-Glucuronide 3-Sulfate beta-glucuronidase | H2O + Hesperetin 7-O-Glucuronide 3-Sulfate → D-glucuronate + H+ + Hesperetin 3-O-Sulfate | cytosol | - | 1181733.3.2091_56.peg | -
ibuprofen acyl glucuronide beta-glucuronidase | H2O + ibuprofen acyl glucuronide → D-glucuronate + H+ + ibuprofen-S | cytosol | - | 1181733.3.2091_56.peg | -
Indomethacin Glucuronide beta-glucuronidase | H2O + Indomethacin Glucuronide → D-glucuronate + H+ + Indomethacin | cytosol | - | 1181733.3.2091_56.peg | -
Indanyl Glucuronide M1 beta-glucuronidase | H2O + Indanyl Glucuronide M1 → D-glucuronate + H+ + Indinavir | cytosol | - | 1181733.3.2091_56.peg | -
5-aminosalicylic acid acetylation | Acetyl-CoA + Isoniazid ⇌ N-Acetylisoniazid + CoA | cytosol | - | 1181733.3.1920_48.peg | -
Isosorbide 5-Mononitrate 2-Beta-D-Glucuronide beta-glucuronidase | H2O + Isosorbide 5-Mononitrate 2-Beta-D-Glucuronide → D-glucuronate + Isosorbide 5-Mononitrate | cytosol | - | 1181733.3.2091_56.peg | -
Ketoprofen Glucuronide beta-glucuronidase | H2O + Ketoprofen Glucuronide → D-glucuronate + H+ + Ketoprofen (2-(3-Benzoylphenyl)Propionic Acid) | cytosol | - | 1181733.3.2091_56.peg | -
Losartan-N1-glucuronide beta-glucuronidase | H2O + Losartan-N1-glucuronide → D-glucuronate + H+ + Losartan | cytosol | - | 1181733.3.2091_56.peg | -
Losartan-M4 (glucuronide derivative) beta-glucuronidase | H2O + Losartan-M4 (glucuronide derivative) → D-glucuronate + H+ + Losartan-E3174/ losartan-M6 | cytosol | - | 1181733.3.2091_56.peg | -
Losartan-N2-glucuronide / Losartan-M7 beta-glucuronidase | H2O + Losartan-N2-glucuronide / Losartan-M7 → D-glucuronate + H+ + Losartan | cytosol | - | 1181733.3.2091_56.peg | -
Midazolam-glucuronide beta-glucuronidase | H2O + Midazolam-Glucuronide → D-glucuronate + H+ + Midazolam | cytosol | - | 1181733.3.2091_56.peg | -
Midazolam Glucuronide beta-glucuronidase | H2O + Midazolam Glucuronide → D-glucuronate + Midazolam | cytosol | - | 1181733.3.2091_56.peg | -
Misonidazole Glucuronide beta-glucuronidase | H2O + Misonidazole Glucuronide → D-glucuronate + Misonidazole | cytosol | - | 1181733.3.2091_56.peg | -
Morphine 3-Glucuronide beta-glucuronidase | H2O + Morphine 3-Glucuronide → D-glucuronate + H+ + Morphine | cytosol | - | 1181733.3.2091_56.peg | -
Morphine 6-Glucuronide beta-glucuronidase | H2O + Morphine 6-Glucuronide → D-glucuronate + H+ + Morphine | cytosol | - | 1181733.3.2091_56.peg | -
Metronidazole Beta-D-Glucuronide beta-glucuronidase | H2O + Metronidazole Beta-D-Glucuronide → D-glucuronate + Metronidazole | cytosol | - | 1181733.3.2091_56.peg | -
Nisoldipine (M5) Glucuronide beta-glucuronidase | H2O + Nisoldipine (M5) Glucuronide → D-glucuronate + H+ + Nisoldipine (M5) | cytosol | - | 1181733.3.2091_56.peg | -
Norverapamil Glucuronide beta-glucuronidase | H2O + H+ + Norverapamil Glucuronide → D-glucuronate + Norverapamil | cytosol | - | 1181733.3.2091_56.peg | -
beta-glucuronidase reaction product export Norverapamil, periplasmatic | Norverapamil [cytosol] → Norverapamil [periplasm] | several | - | - | -
N-Hydroxylated Phenacetin Glucuronide beta-glucuronidase | N-Hydroxylated Phenacetin Glucuronide + H2O → N-Hydroxylated Phenacetin + D-glucuronate | cytosol | - | 1181733.3.2091_56.peg | -
O-Desmethylepigalantamine Glucuronide beta-glucuronidase | H2O + O-Desmethylepigalantamine Glucuronide → D-glucuronate + O-Desmethylepigalantamine | cytosol | - | 1181733.3.2091_56.peg | -
O-Desmethylgalantamine Glucuronide beta-glucuronidase | H2O + O-Desmethylgalantamine Glucuronide → D-glucuronate + O-Desmethylgalantamine | cytosol | - | 1181733.3.2091_56.peg | -
Etravarine Monohydroxylated Glucuronide (M7) beta-glucuronidase | H2O + Etravarine Monohydroxylated Glucuronide (M7) → D-glucuronate + H+ + Etravarine Monohydroxylated (M1, M2, M3) | cytosol | - | 1181733.3.2091_56.peg | -
Phenobarbital O-Glucuronide beta-glucuronidase | H2O + Phenobarbital O-Glucuronide → D-glucuronate + P-Hydroxyphenobarbital | cytosol | - | 1181733.3.2091_56.peg | -
3-(3-Hydroxyphenyl)Propionate Glucuronide beta-glucuronidase | H2O + 3-(3-Hydroxyphenyl)Propionate Glucuronide → D-glucuronate + p-hydroxyphenylpropionic acid | cytosol | - | 1181733.3.2091_56.peg | -
Phenacetin Glucuronide beta-glucuronidase | H2O + Phenacetin Glucuronide → N-Hydroxylated Phenacetin + D-glucuronate | cytosol | - | 1181733.3.2091_56.peg | -
Probenecid Acyl Beta-D-Glucuronide beta-glucuronidase | H2O + Probenecid Acyl Beta-D-Glucuronide → D-glucuronate + H+ + Probenecid | cytosol | - | 1181733.3.2091_56.peg | -
Prontosil Glucuronide beta-glucuronidase | H2O + Prontosil Glucuronide → D-glucuronate + Prontosil | cytosol | - | 1181733.3.2091_56.peg | -
Propranolol Glucuronide beta-glucuronidase | H2O + Propranolol Glucuronide → D-glucuronate + Propranolol | cytosol | - | 1181733.3.2091_56.peg | -
Paroxetine Mii Glucuronide beta-glucuronidase | H2O + Paroxetine Mii Glucuronide → D-glucuronate + H+ + Paroxetine Mii | cytosol | - | 1181733.3.2091_56.peg | -
Paroxetine Mi Glucuronide beta-glucuronidase | H2O + Paroxetine Mi Glucuronide → D-glucuronate + H+ + Paroxetine Mi | cytosol | - | 1181733.3.2091_56.peg | -
pitavastatin-glucuronide beta-glucuronidase | 2 H2O + pitavastatin-glucuronide → 2 D-glucuronate + 2 H+ + pitavastatin | cytosol | - | 1181733.3.2091_56.peg | -
pravastatin glucuronide beta-glucuronidase | H2O + pravastatin glucuronide → D-glucuronate + pravastatin | cytosol | - | 1181733.3.2091_56.peg | -
Lactam N-Glucuronide Of R406 beta-glucuronidase | H2O + Lactam N-Glucuronide Of R406 → D-glucuronate + H+ + R406 | cytosol | - | 1181733.3.2091_56.peg | -
Glucuronide R529 beta-glucuronidase | H2O + Glucuronide R529 → D-glucuronate + H+ + R529 | cytosol | - | 1181733.3.2091_56.peg | -
Regorafenib-glucuronide beta-glucuronidase | H2O + regorafenib-N-ß-glucuronide → D-glucuronate + H+ + Regorafenib | cytosol | - | 1181733.3.2091_56.peg | -
Repaglinide Acyl-Beta-D-Glucuronide beta-glucuronidase | H2O + Repaglinide Acyl-Beta-D-Glucuronide → D-glucuronate + H+ + Repaglinide | cytosol | - | 1181733.3.2091_56.peg | -
SKF 104557 Carbamyl Glucuronide beta-glucuronidase | H2O + SKF 104557 Carbamyl Glucuronide → CO2 + D-glucuronate + H+ + SKF 104557 (N-Despropyl Ropinirole) | cytosol | - | 1181733.3.2091_56.peg | -
SKF 96990 Glucuronide beta-glucuronidase | H2O + SKF 96990 Glucuronide → D-glucuronate + SKF 96990 | cytosol | - | 1181733.3.2091_56.peg | -
SKF 89124 Glucuronide beta-glucuronidase | H2O + SKF 89124 Glucuronide → D-glucuronate + Hydroxy Ropinirole | cytosol | - | 1181733.3.2091_56.peg | -
rosuvastatin-glucuronide beta-glucuronidase | 2 H2O + rosuvastatin-glucuronide → 2 D-glucuronate + 2 H+ + rosuvastatin | cytosol | - | 1181733.3.2091_56.peg | -
R-6-Hydroxywarfarin Glucuronate beta-glucuronidase | R-6-Hydroxywarfarin Glucuronate + H2O → R-6-Hydroxywarfarin + D-glucuronate + 2 H+ | cytosol | - | 1181733.3.2091_56.peg | -
R-7-Hydroxy Warfarin Glucuronate beta-glucuronidase | R-7-Hydroxy Warfarin Glucuronate + H2O → R-7-Hydroxywarfarin + D-glucuronate + 2 H+ | cytosol | - | 1181733.3.2091_56.peg | -
R-8-Hydroxywarfarin Glucuronate beta-glucuronidase | R-8-Hydroxywarfarin Glucuronate + H2O → R-8-Hydroxywarfarin + D-glucuronate + 2 H+ | cytosol | - | 1181733.3.2091_56.peg | -
SCH 488128 beta-glucuronidase | H2O + SCH 488128 → Ezetimibe + D-glucuronate | cytosol | - | 1181733.3.2091_56.peg | -
SCH 57871 Glucuronide beta-glucuronidase | H2O + SCH 57871 Glucuronide → D-glucuronate + SCH 57871 | cytosol | - | 1181733.3.2091_56.peg | -
Selenate reductase (2-demethylmenaquinone), periplasmatic | 2-Demethylmenaquinol 8 [cytosol] + selenate [periplasm] → 2-Demethylmenaquinone 8 [cytosol] + H2O [periplasm] + selenite [periplasm] | several | - | - | -
Selenate reductase (Menaquinol), periplasmatic | Menaquinol 8 [cytosol] + selenate [periplasm] → H2O [periplasm] + Menaquinone 8 [cytosol] + selenite [periplasm] | several | - | - | -
Nw 1689 Acyl Glucuronide beta-glucuronidase | H2O + Nw 1689 Acyl Glucuronide → D-glucuronate + H+ + Nw 1689 (N-Dealkylated Safinamide) | cytosol | - | 1181733.3.2091_56.peg | -
Sulfathiazole Glucuronide beta-glucuronidase | H2O + Sulfathiazole Glucuronide → D-glucuronate + Sulfathiazole | cytosol | - | 1181733.3.2091_56.peg | -
simvastatin-acyl-glucuronide beta-glucuronidase | H2O + simvastatin-acyl-glucuronide → D-glucuronate + H+ + simvastatin dihydroxy acid form | cytosol | - | 1181733.3.2091_56.peg | -
2-Sulfamoylacetylphenol Glucuronide beta-glucuronidase | H2O + 2-Sulfamoylacetylphenol Glucuronide → D-glucuronate + H+ + 2-Sulfamoylacetylphenol | cytosol | - | 1181733.3.2091_56.peg | -
SN38 glucuronide beta-glucuronidase | H2O + SN38 glucuronide → D-glucuronate + H+ + SN-38 | cytosol | - | 1181733.3.2091_56.peg | -
Sulfinpyrazone Glucuronide beta-glucuronidase | H2O + Sulfinpyrazone Glucuronide → D-glucuronate + Sulfinpyrazone | cytosol | - | 1181733.3.2091_56.peg | -
Sulfinpyrazone Sulfone Glucuronide beta-glucuronidase | H2O + Sulfinpyrazone Sulfone Glucuronide → D-glucuronate + Sulfinpyrazone Sulfone | cytosol | - | 1181733.3.2091_56.peg | -
Sitagliptin M3 (Ether Glucuronide Conjugate Of A Hydroxylated Derivative) beta-glucuronidase | H2O + Sitagliptin M3 (Ether Glucuronide Conjugate Of A Hydroxylated Derivative) → D-glucuronate + Sitagliptin | cytosol | - | 1181733.3.2091_56.peg | -
Sitagliptin M4 (N-Carbomyl Glucuronide Conjugate) beta-glucuronidase | H2O + H+ + Sitagliptin M4 (N-Carbomyl Glucuronide Conjugate) → CO2 + D-glucuronate + Sitagliptin | cytosol | - | 1181733.3.2091_56.peg | -
S-4-Hydroxywarfarin Glucuronate beta-glucuronidase | S-4-Hydroxywarfarin Glucuronate + H2O → S-4-Hydroxywarfarin + D-glucuronate + 2 H+ | cytosol | - | 1181733.3.2091_56.peg | -
S-6-Hydroxywarfarin Glucuronate beta-glucuronidase | S-6-Hydroxywarfarin Glucuronate + H2O → S-6-Hydroxywarfarin + D-glucuronate + 2 H+ | cytosol | - | 1181733.3.2091_56.peg | -
N-(2-Methyl-3-Chlorophenyl)-Anthranilic Acid beta-glucuronidase | H2O + N-(2-Methyl-3-Chlorophenyl)-Anthranilic Acid → D-glucuronate + H+ + Tolfenamic Acid | cytosol | - | 1181733.3.2091_56.peg | -
Troglitazone Glucuronide beta-glucuronidase | H2O + Troglitazone Glucuronide → D-glucuronate + Troglitazone | cytosol | - | 1181733.3.2091_56.peg | -
NAD(P) transhydrogenase, periplasmatic | 2 H+ [periplasm] + NADH [cytosol] + NADP+ [cytosol] → 2 H+ [cytosol] + NAD+ [cytosol] + NADPH [cytosol] | several | 1.6.1.1 | - | -
N-(2-Hydroxymethyl-3-Chlorophenyl)-Anthranilic Acid beta-glucuronidase | H2O + N-(2-Hydroxymethyl-3-Chlorophenyl)-Anthranilic Acid → D-glucuronate + H+ + Tolfenamic Acid 2 | cytosol | - | 1181733.3.2091_56.peg | -
N-(2-Hydroxymethyl-3-Chloro-4-Hydroxyphenyl)-Anthranilic Acid beta-glucuronidase | H2O + N-(2-Hydroxymethyl-3-Chloro-4-Hydroxyphenyl)-Anthranilic Acid → D-glucuronate + H+ + Tolfenamic Acid 2A | cytosol | - | 1181733.3.2091_56.peg | -
N-(2-Formyl-3-Chlorophenyl) Anthranilic Acid beta-glucuronidase | H2O + N-(2-Formyl-3-Chlorophenyl) Anthranilic Acid → D-glucuronate + H+ + Tolfenamic Acid 3 | cytosol | - | 1181733.3.2091_56.peg | -
Tolfenamic Acid M4A beta-glucuronidase | H2O + Tolfenamic Acid M4A → D-glucuronate + H+ + Tolfenamic Acid 1A | cytosol | - | 1181733.3.2091_56.peg | -
N-(2-Methyl-3- Chloro-4-Hydroxyphenyl)-Anthranilic Acid beta-glucuronidase | H2O + N-(2-Methyl-3- Chloro-4-Hydroxyphenyl)-Anthranilic Acid → D-glucuronate + H+ + Tolfenamic Acid 1A | cytosol | - | 1181733.3.2091_56.peg | -
Tolfenamic Acid M5A beta-glucuronidase | H2O + Tolfenamic Acid M5A → D-glucuronate + Tolfenamic Acid 1B | cytosol | - | 1181733.3.2091_56.peg | -
Tolfenamic Acid M5B beta-glucuronidase | H2O + Tolfenamic Acid M5B → D-glucuronate + N-(2-Methyl-3-Chloro-5-Hydroxyphenyl)-Anthranilic Acid | cytosol | - | 1181733.3.2091_56.peg | -
N-(2-Methyl-3-Chloro-5-Hydroxyphenyl)-Anthranilic Acid beta-glucuronidase | H2O + N-(2-Methyl-3-Chloro-5-Hydroxyphenyl)-Anthranilic Acid → D-glucuronate + H+ + Tolfenamic Acid 1B | cytosol | - | 1181733.3.2091_56.peg | -
N-(2-Carboxy-3-Chlorophenyl)-Anthranilic Acid beta-glucuronidase | H2O + N-(2-Carboxy-3-Chlorophenyl)-Anthranilic Acid → D-glucuronate + H+ + Tolfenamic Acid 4 | cytosol | - | 1181733.3.2091_56.peg | -
N-(2-Methyl-3-Chloro-4-Metoxyphenyl)-Anthranilic Acid beta-glucuronidase | H2O + N-(2-Methyl-3-Chloro-4-Metoxyphenyl)-Anthranilic Acid → D-glucuronate + H+ + Tolfenamic Acid 1X | cytosol | - | 1181733.3.2091_56.peg | -
Telmisartan Glucuronide beta-glucuronidase | H2O + Telmisartan Glucuronide → D-glucuronate + H+ + Telmisartan | cytosol | - | 1181733.3.2091_56.peg | -
Tolcapone N-Acetyl Amino Glucuronide beta-glucuronidase | H2O + Tolcapone N-Acetyl Amino Glucuronide → D-glucuronate + Tolcapone N-Acetyl Amino Metabolite | cytosol | - | 1181733.3.2091_56.peg | -
Tolcapone Amine Glucuronide beta-glucuronidase | H2O + Tolcapone Amine Glucuronide → D-glucuronate + Tolcapone Amine Derivative | cytosol | - | 1181733.3.2091_56.peg | -
Tolcapone 3-Beta-D-Glucuronide beta-glucuronidase | H2O + Tolcapone 3-Beta-D-Glucuronide → D-glucuronate + Tolcapone | cytosol | - | 1181733.3.2091_56.peg | -
Tempol 1-O-Glucuronide And 4-O-Glucoside beta-glucuronidase | H2O + Tempol 1-O-Glucuronide And 4-O-Glucoside → D-glucuronate + H+ + Tempol 4-O-Glucoside | cytosol | - | 1181733.3.2091_56.peg | -
Tempol 4-O-Glucuronide beta-glucuronidase | H2O + Tempol 4-O-Glucuronide → D-glucuronate + H+ + Tempol Hydroxylamine | cytosol | - | 1181733.3.2091_56.peg | -
thiomethyl-sulphoxide-acetaminophen-glucuronide beta-glucuronidase | H2O + thiomethyl-sulphoxide-acetaminophen-glucuronide → D-glucuronate + thiomethyl-sulphoxide-conjugate-acetaminophen | cytosol | - | 1181733.3.2091_56.peg | -
Eltrombopag M3 (Glucuronide Conjugate) beta-glucuronidase | 2 S-Adenosyl-L-homocysteine + Eltrombopag M3 (Glucuronide Conjugate) + 4 H+ + 2 NADH → 2 S-Adenosyl-L-methionine + D-glucuronate + 2 NAD+ + Sb-611855 (Intermediate Of M3) | cytosol | - | 1181733.3.2091_56.peg | -
glucuronide-conjugate of 3-methoxy-acetaminophen beta-glucuronidase | S-Adenosyl-L-methionine + glucuronide-conjugate of 3-methoxy-acetaminophen + H2O → 3-methoxy-acetaminophen + S-Adenosyl-L-homocysteine + D-glucuronate + H+ | cytosol | - | 1181733.3.2091_56.peg | -

Genes: 1181733.3.2091_56.peg, 1181733.3.2774_36.peg, 1181733.3.1920_48.peg, 1181733.3.764.peg

Subsystem: Drug metabolism